# Pinene, camphor and geraniol degradation - Bacillus sp. KH172YL63
KEGG pathway back00907
Organism: Bacillus sp. KH172YL63 (Prokaryotes > Bacteria > Bacilli > Bacillus)
Projected from a reference pathway through KEGG orthologs, so not all of it need apply to this organism.
Only part of this genome's gene assignments is listed here.
Class: Metabolism > Metabolism of terpenoids and polyketides

[Reactions]
- 7-Methyl-3-oxo-6-octenoyl-CoA => 5-Methylhex-4-enoyl-CoA. 7-Methyl-3-oxo-6-octenoyl-CoA + CoA <=> 5-Methylhex-4-enoyl-CoA + Acetyl-CoA (R08091, EC 2.3.1.16). Catalysed by acetyl-CoA acyltransferase: fadA (KH172YL63_36450).
- 5-Methyl-3-oxo-4-hexenoyl-CoA => 3-Methylcrotonyl-CoA. 5-Methyl-3-oxo-4-hexenoyl-CoA + CoA <=> 3-Methylcrotonyl-CoA + Acetyl-CoA (R08095, EC 2.3.1.16). Catalysed by acetyl-CoA acyltransferase: fadA.
